GLYCOSYLPHOSPHATIDYLINOSITOL-ANCHOR BIOSYNTHESIS in an organism or community that the file does not name
Subsystem of AUG15_reduced_model_CF_ZeLa_P8_Bio145 (LewisLabUCSD/iCHO3K), a genome-scale metabolic model of an organism or community that the file does not name. It holds 5 reactions and 5 genes.

1. GlcN-acylPI mannosyltransferase, endoplasmic reticulum
   dolichyl phosphate d-mannose + glucosaminyl-acylphosphatidylinositol => H+ + dolichyl phosphate(2-) + mannosyl-glucosaminyl-acylphosphatidylinositiol (h2)  (endoplasmic reticulum)
   Genes: Pigm and Pigx

2. H2 mannosyltransferase, endoplasmic reticulum
   dolichyl phosphate d-mannose + mannosyl-glucosaminyl-acylphosphatidylinositiol (h2) => H+ + dolichyl phosphate(2-) + dimannosyl-glucosaminyl-acylphosphatidylinositol (h3)  (endoplasmic reticulum)
   Genes: Pigv

3. H3 mannosyltransferase, endoplasmic reticulum
   dolichyl phosphate d-mannose + dimannosyl-glucosaminyl-acylphosphatidylinositol (h3) => H+ + dolichyl phosphate(2-) + trimannosyl-glucosaminyl-acylphosphatidylinositol (h4)  (endoplasmic reticulum)
   Genes: Pigb

4. H5 mannosyltransferase, endoplasmic reticulum
   dolichyl phosphate d-mannose + phosphoethanolaminyl-mannosyl-glucosylaminyl-acylphosphatidylinositol (h5) => H+ + dolichyl phosphate(2-) + (mannosyl),(phosphoethanolaminyl)-mannosyl-glucosylaminyl-acylphosphatidylinositol (b)  (endoplasmic reticulum)
   Genes: Pigv

5. B mannosyltransferase, endoplasmic reticulum
   dolichyl phosphate d-mannose + (mannosyl),(phosphoethanolaminyl)-mannosyl-glucosylaminyl-acylphosphatidylinositol (b) => H+ + dolichyl phosphate(2-) + (dimannosyl),(phosphoethanolaminyl)-mannosyl-glucosylaminyl-acylphosphatidylinositol (h6)  (endoplasmic reticulum)
   Genes: Pigb or Alg3